Ubiquinone and other terpenoid-quinone biosynthesis in an organism or community that the file does not name
Subsystem of allWorkspace (diCenzo-GC/Tn-Core), a genome-scale metabolic model of an organism or community that the file does not name. It holds 14 reactions and 13 genes.
The model file names no subsystems; reactions are grouped by the subsystem or pathway that their identifiers have in BiGG, VMH, KEGG or MetaCyc, so a group may be only a fragment of its pathway.

reaction | equation | compartment | EC | gene rule | PMID
rxn04674 | S-Adenosyl-L-methionine + Demethylphylloquinone -> H+ + S-Adenosyl-homocysteine + Vitamin K1 | cytosol | 2.1.1.163 | smc01155 | -
L-Tyrosine:2-oxoglutarate aminotransferase | 2-Oxoglutarate + L-Tyrosine <-> L-Glutamate + p-hydroxyphenylpyruvate | cytosol | 2.6.1.1, 2.6.1.5, 2.6.1.57 | smc00385 | -
4-Hydroxyphenylpyruvate:oxygen oxidoreductase | O2 + p-hydroxyphenylpyruvate -> CO2 + Homogentisate | cytosol | 1.13.11.27 | smc03211 or smb20581 | -
rxn03397_c0 | S-Adenosyl-L-methionine + 2-Octaprenyl-6-methoxy-1,4-benzoquinone -> H+ + S-Adenosyl-homocysteine + 2-Octaprenyl-3-methyl-6-methoxy-1,4-benzoquinone | cytosol | 2.1.1.201 | smc01155 | -
2-Octaprenyl-3-methyl-6-methoxy-1,4-benzoquinone ,NADPH2:oxygen | NADPH + O2 + 2-Octaprenyl-3-methyl-6-methoxy-1,4-benzoquinone -> H2O + NADP + 2-Octaprenyl-3-methyl-5-hydroxy-6-methoxy-1,4-benzoquinone | cytosol | 1.14.13.- | unknown gene | -
3-demethylubiquinone-9 3-o-methyltransferase | S-Adenosyl-L-methionine + 2-Octaprenyl-3-methyl-5-hydroxy-6-methoxy-1,4-benzoquinone -> Ubiquinone-8 + S-Adenosyl-homocysteine | cytosol | 2.1.1.64 | smc02440 | -
chorismate pyruvate-lyase (4-hydroxybenzoate-forming) | Chorismate -> Pyruvate + 4-Hydroxybenzoate | cytosol | 4.1.3.40 | unknown gene | -
Hydroxybenzoate octaprenyltransferase | 4-Hydroxybenzoate + Farnesylfarnesylgeraniol -> PPi + 3-Octaprenyl-4-hydroxybenzoate | cytosol | 2.5.1.-, 2.5.1.39 | smc00988 | -
Octaprenyl-hydroxybenzoate decarboxylase | H+ + 3-Octaprenyl-4-hydroxybenzoate -> CO2 + 2-Octaprenylphenol | cytosol | 4.1.1.- | (sma2219 or smb20135 or sma1285) or (smb20136 or sma2217 or sma1288) | -
rxn03394 | H+ + NADPH + O2 + 2-Octaprenylphenol -> H2O + NADP + 2-Octaprenyl-6-hydroxyphenol | cytosol | 1.14.13.- | smc01156 | -
2-octaprenyl-6-hydroxyphenol methylase | S-Adenosyl-L-methionine + 2-Octaprenyl-6-hydroxyphenol -> H+ + S-Adenosyl-homocysteine + 2-Octaprenyl-6-methoxyphenol | cytosol | 2.1.1.222 | smc02440 | -
Chorismate hydroxymutase | Chorismate -> Isochorismate | cytosol | 5.4.4.2, 5.4.99.6 | unknown gene | -
O-succinylbenzoate-CoA synthase | SHCHC -> H2O + Succinylbenzoate | cytosol | 4.2.1.113 | unknown gene | -
O-Succinylbenzoate:CoA ligase (AMP-forming) | H+ + ATP + CoA + Succinylbenzoate -> PPi + AMP + Succinylbenzoyl-CoA | cytosol | 6.2.1.26 | unknown gene | -